Microbial metabolism in diverse environments - Streptomyces deccanensis (part 2 of 3)
KEGG pathway sdec01120
Organism: Streptomyces deccanensis (Prokaryotes > Bacteria > Actinomycetota > Streptomyces)
Genes are placed on KEGG's reference pathway by orthology. The organism may not use every step.

## Further reactions
- 3-Methylbenzyl alcohol <=> 3-Methylbenzaldehyde. 3-Methylbenzyl alcohol + NAD+ <=> 3-Methylbenzaldehyde + NADH + H+ (R05347, EC 1.1.1.90). Catalysed by aryl-alcohol dehydrogenase: L3078_39310, L3078_41055.
- 5,10-Methylenetetrahydromethanopterin <=> 5-Methyl-5,6,7,8-tetrahydromethanopterin. 5,10-Methylenetetrahydromethanopterin + Reduced coenzyme F420 <=> 5-Methyl-5,6,7,8-tetrahydromethanopterin + Coenzyme F420 (R04464, EC 1.5.98.2). Catalysed by 5,10-methylenetetrahydromethanopterin reductase: L3078_04100.
- Acetate <=> Acetyl-CoA. ATP + Acetate + CoA <=> AMP + Diphosphate + Acetyl-CoA (R00235, EC 6.2.1.1). Catalysed by acetyl-CoA synthetase: L3078_05760, acs (L3078_26155), L3078_36780.
- 10-Formyltetrahydrofolate <=> 5,10-Methenyltetrahydrofolate. 5,10-Methenyltetrahydrofolate + H2O <=> 10-Formyltetrahydrofolate + H+ (R01655, EC 3.5.4.9). Catalysed by methylenetetrahydrofolate dehydrogenase (NADP+) / methenyltetrahydrofolate cyclohydrolase: L3078_13520, L3078_28775, L3078_42345.
- 5,10-Methenyltetrahydrofolate <=> 5,10-Methylenetetrahydrofolate. 5,10-Methylenetetrahydrofolate + NADP+ <=> 5,10-Methenyltetrahydrofolate + NADPH (R01220, EC 1.5.1.5). Catalysed by methylenetetrahydrofolate dehydrogenase (NADP+) / methenyltetrahydrofolate cyclohydrolase: L3078_13520, L3078_28775, L3078_42345.
- 5,10-Methylenetetrahydrofolate <=> 5-Methyltetrahydrofolate. 5-Methyltetrahydrofolate + NAD+ <=> 5,10-Methylenetetrahydrofolate + NADH + H+ (R07168, EC 1.5.1.54). Catalysed by methylenetetrahydrofolate reductase (NADH): metF (L3078_12370), L3078_42310.
- L-Lysine <=> Cadaverine. L-Lysine <=> Cadaverine + CO2 (R00462, EC 4.1.1.18). Catalysed by lysine decarboxylase: desA (L3078_16870).
- Maleic acid <=> Fumarate (R01087, EC 5.2.1.1). Catalysed by maleate isomerase: L3078_17130.
- (2R)-O-Phospho-3-sulfolactate <=> (2R)-3-Sulfolactate. (2R)-O-Phospho-3-sulfolactate + H2O <=> (2R)-3-Sulfolactate + Orthophosphate (R05789, EC 3.1.3.71). Catalysed by 2-phosphosulfolactate phosphatase: L3078_42090.
- (2R)-3-Sulfolactate <=> 3-Sulfopyruvate. (2R)-3-Sulfolactate + NAD+ <=> 3-Sulfopyruvate + NADH + H+ (R07136, EC 1.1.1.37). Catalysed by malate dehydrogenase: L3078_28800.
- D-Galactonate <=> 2-Dehydro-3-deoxy-D-galactonate. D-Galactonate <=> 2-Dehydro-3-deoxy-D-galactonate + H2O (R03033, EC 4.2.1.6). Catalysed by galactonate dehydratase: dgoD (L3078_01365), dgoD (L3078_02750), L3078_14260.
- 3,4-Dihydroxyphenylacetate <=> 2-Hydroxy-5-carboxymethylmuconate semialdehyde. 3,4-Dihydroxyphenylacetate + Oxygen <=> 2-Hydroxy-5-carboxymethylmuconate semialdehyde (R03303, EC 1.13.11.15). Catalysed by 3,4-dihydroxyphenylacetate 2,3-dioxygenase: L3078_40745.
- 5-Carboxymethyl-2-hydroxymuconate <=> 5-Carboxy-2-oxohept-3-enedioate (R04379, EC 5.3.3.10). Catalysed by 5-carboxymethyl-2-hydroxymuconate isomerase: L3078_12995.
- 3-Oxopropanoate <=> Acetyl-CoA. 3-Oxopropanoate + CoA + NAD+ <=> Acetyl-CoA + CO2 + NADH + H+ (R00705, EC 1.2.1.18, 1.2.1.27). Catalysed by malonate-semialdehyde dehydrogenase (acetylating) / methylmalonate-semialdehyde dehydrogenase: mmsA (L3078_16330).
- 3-Oxopropanoate <=> Acetyl-CoA. 3-Oxopropanoate + CoA + NADP+ <=> Acetyl-CoA + CO2 + NADPH + H+ (R00706, EC 1.2.1.18). Catalysed by malonate-semialdehyde dehydrogenase (acetylating) / methylmalonate-semialdehyde dehydrogenase: mmsA.
- D-Fructose 6-phosphate <=> D-Fructose 1,6-bisphosphate. ATP + D-Fructose 6-phosphate <=> ADP + D-Fructose 1,6-bisphosphate (R00756, EC 2.7.1.11). Catalysed by ATP-dependent phosphofructokinase / diphosphate-dependent phosphofructokinase: L3078_07155, L3078_12450, L3078_31535, L3078_43040.
- Benzyl alcohol <=> Benzaldehyde. Benzyl alcohol + NAD+ <=> Benzaldehyde + NADH + H+ (R01763, EC 1.1.1.90). Catalysed by aryl-alcohol dehydrogenase: L3078_39310, L3078_41055.
- Thiosulfate <=> Tetrathionate. 2 Thiosulfate + Decylubiquinone <=> Tetrathionate + Decylubiquinol (R07177, EC 1.8.5.2). Catalysed by thiosulfate dehydrogenase (quinone) large subunit: L3078_19930, L3078_28620, L3078_42770.
- (Z)-But-2-ene-1,2,3-tricarboxylate <=> (2S,3R)-3-Hydroxybutane-1,2,3-tricarboxylate. (2S,3R)-3-Hydroxybutane-1,2,3-tricarboxylate <=> (Z)-But-2-ene-1,2,3-tricarboxylate + H2O (R04425, EC 4.2.1.99). Catalysed by aconitate hydratase A / 2-methylisocitrate dehydratase: acnA.
- Acetaldehyde <=> Acetate. Acetaldehyde + NAD+ + H2O <=> Acetate + NADH + H+ (R00710, EC 1.2.1.3). Catalysed by aldehyde dehydrogenase (NAD+): L3078_04075, L3078_09790, L3078_13755, L3078_26545, L3078_29235, L3078_36010, L3078_36925.
- Acetate <=> Acetyl-CoA. ATP + Acetate + CoA <=> ADP + Acetyl-CoA + Orthophosphate (R00229, EC 6.2.1.13). Catalysed by acetate---CoA ligase (ADP-forming): L3078_19940, L3078_42045.
- Acetaldehyde <=> Acetate. Acetaldehyde + NADP+ + H2O <=> Acetate + NADPH + H+ (R00711, EC 1.2.1.-). Catalysed by aldehyde dehydrogenase: L3078_06510.
- Glycolate <=> Glyoxylate. Glycolate + Oxygen <=> Glyoxylate + Hydrogen peroxide (R00475, EC 1.1.3.15). Catalysed by glycolate dehydrogenase FAD-linked subunit: L3078_17740.
- Glycolate <=> Glyoxylate. Glycolate + Acceptor <=> Glyoxylate + Reduced acceptor (R00476, EC 1.1.99.14). Catalysed by glycolate dehydrogenase FAD-linked subunit: L3078_17740.
- Fumarate + Acetoacetate <=> 4-Fumarylacetoacetate. Acetoacetate + Fumarate <=> 4-Fumarylacetoacetate + H2O (R01364, EC 3.7.1.2). Catalysed by fumarylacetoacetase: fahA (L3078_27630), fahA (L3078_44195).
- (S)-Malate <=> Glyoxylate. (S)-Malate + CoA <=> Acetyl-CoA + H2O + Glyoxylate (R00472, EC 2.3.3.9). Catalysed by malate synthase: aceB (L3078_37130).
- Pyruvate <=> Phosphoenolpyruvate. ATP + Pyruvate <=> ADP + Phosphoenolpyruvate (R00200, EC 2.7.1.40). Catalysed by pyruvate kinase: pyk (L3078_11860), pyk (L3078_31520).
- Phosphoenolpyruvate <=> Enolpyruvoyl-2-diphospho-5'-guanosine. Phosphoenolpyruvate + GTP <=> Enolpyruvoyl-2-diphospho-5'-guanosine + Diphosphate (R12646, EC 2.7.7.105). Catalysed by 2-phospho-L-lactate/phosphoenolpyruvate guanylyltransferase: cofC.
- Enolpyruvoyl-2-diphospho-5'-guanosine + 7,8-Didemethyl-8-hydroxy-5-deazariboflavin <=> Dehydro coenzyme F420-0. Enolpyruvoyl-2-diphospho-5'-guanosine + 7,8-Didemethyl-8-hydroxy-5-deazariboflavin <=> GMP + Dehydro coenzyme F420-0 (R12648, EC 2.7.8.28). Catalysed by LPPG:FO 2-phospho-L-lactate transferase: cofD.
- Dehydro coenzyme F420-0 <=> Coenzyme F420-0. Coenzyme F420-0 + FMN <=> Dehydro coenzyme F420-0 + Reduced FMN (R12720, EC 1.3.8.17). Catalysed by dehydro coenzyme F420 reductase / coenzyme F420-0:L-glutamate ligase / coenzyme F420-1:gamma-L-glutamate ligase: L3078_18490.
- Pyruvate <=> Acetyl-CoA. Pyruvate + CoA + NAD+ <=> Acetyl-CoA + CO2 + NADH + H+ (R00209, EC 1.2.1.104). Catalysed by pyruvate dehydrogenase E1 component: aceE (L3078_12805), aceE (L3078_14060); dihydrolipoyl dehydrogenase: lpdA (L3078_00515), lpdA (L3078_12790); pyruvate dehydrogenase E2 component (dihydrolipoyllysine-residue acetyltransferase): L3078_00755, L3078_01165, sucB (L3078_12795).
- Pyruvate <=> Acetyl-CoA. Acetyl-CoA + Formate <=> CoA + Pyruvate (R00212, EC 2.3.1.54). Catalysed by formate C-acetyltransferase: pflB (L3078_42760).
- Succinate semialdehyde <=> Succinate. Succinate semialdehyde + NAD+ + H2O <=> Succinate + NADH + H+ (R00713, EC 1.2.1.16). Catalysed by succinate-semialdehyde dehydrogenase / glutarate-semialdehyde dehydrogenase: L3078_07115, L3078_28575, L3078_36655.
- Succinate semialdehyde <=> Succinate. Succinate semialdehyde + NADP+ + H2O <=> Succinate + NADPH + H+ (R00714, EC 1.2.1.16, 1.2.1.79). Catalysed by succinate-semialdehyde dehydrogenase / glutarate-semialdehyde dehydrogenase: L3078_07115, L3078_28575, L3078_36655.
- (S)-3-Hydroxybutanoyl-CoA <=> Acetoacetyl-CoA. (S)-3-Hydroxybutanoyl-CoA + NADP+ <=> Acetoacetyl-CoA + NADPH + H+ (R01976, EC 1.1.1.157). Catalysed by 3-hydroxybutyryl-CoA dehydrogenase: L3078_01045, L3078_01295, L3078_09035, L3078_23220, L3078_31320, L3078_37540, L3078_43600.
- 4-Methylcatechol <=> 3-Methyl-cis,cis-hexadienedioate. 4-Methylcatechol + Oxygen <=> 3-Methyl-cis,cis-hexadienedioate (R05299, EC 1.13.11.1). Catalysed by catechol 1,2-dioxygenase: L3078_43795.
- Oxaloacetate <=> Phosphoenolpyruvate. GTP + Oxaloacetate <=> GDP + Phosphoenolpyruvate + CO2 (R00431, EC 4.1.1.32). Catalysed by phosphoenolpyruvate carboxykinase (GTP): L3078_29545.
- Oxaloacetate <=> Phosphoenolpyruvate. ITP + Oxaloacetate <=> IDP + Phosphoenolpyruvate + CO2 (R00726, EC 4.1.1.32). Catalysed by phosphoenolpyruvate carboxykinase (GTP): L3078_29545.
- Adipate semialdehyde <=> Adipate. Adipate semialdehyde + NADP+ + H2O <=> Adipate + NADPH + H+ (R05099, EC 1.2.1.4). Catalysed by NADP-dependent aldehyde dehydrogenase: L3078_10880.
- L-Glutamate <=> L-Glutamine. 2 L-Glutamate + NADP+ <=> L-Glutamine + 2-Oxoglutarate + NADPH + H+ (R00114, EC 1.4.1.13). Catalysed by glutamate synthase (NADPH) large chain: gltB, L3078_24435; glutamate synthase (NADPH) small chain: L3078_11605, L3078_11965.
- L-Glutamate <=> 2-Oxoglutarate. L-Glutamate + NAD+ + H2O <=> 2-Oxoglutarate + Ammonia + NADH + H+ (R00243, EC 1.4.1.2, 1.4.1.3). Catalysed by glutamate dehydrogenase (NAD(P)+): L3078_39105; glutamate dehydrogenase: L3078_18290.
- 2-Oxoglutarate <=> Succinyl-CoA. 2-Oxoglutarate + CoA + NAD+ <=> Succinyl-CoA + CO2 + NADH + H+ (R08549, EC 1.2.1.105). Catalysed by dihydrolipoyl dehydrogenase: lpdA; multifunctional 2-oxoglutarate metabolism enzyme: L3078_30890.
- L-Glutamate <=> 4-Aminobutanoate. L-Glutamate <=> 4-Aminobutanoate + CO2 (R00261, EC 4.1.1.15). Catalysed by glutamate decarboxylase: L3078_26565.
- 4-Aminobutanoate <=> Succinate semialdehyde. 4-Aminobutanoate + 2-Oxoglutarate <=> Succinate semialdehyde + L-Glutamate (R01648, EC 2.6.1.19). Catalysed by 4-aminobutyrate aminotransferase: L3078_36605, L3078_37350; 4-aminobutyrate aminotransferase / (S)-3-amino-2-methylpropionate transaminase / 5-aminovalerate transaminase: gabT.
- L-Glutamate <=> L-Glutamyl-tRNA(Glu). tRNA(Glu) + L-Glutamate + ATP <=> L-Glutamyl-tRNA(Glu) + Diphosphate + AMP (R05578, EC 6.1.1.17). Catalysed by glutamyl-tRNA synthetase: gltX (L3078_32240).
- L-Glutamyl-tRNA(Glu) <=> (S)-4-Amino-5-oxopentanoate. L-Glutamyl-tRNA(Glu) + NADPH + H+ <=> (S)-4-Amino-5-oxopentanoate + tRNA(Glu) + NADP+ (R04109, EC 1.2.1.70). Catalysed by glutamyl-tRNA reductase: L3078_27000.
- (S)-4-Amino-5-oxopentanoate <=> 5-Aminolevulinate. 5-Aminolevulinate <=> (S)-4-Amino-5-oxopentanoate (R02272, EC 5.4.3.8). Catalysed by glutamate-1-semialdehyde 2,1-aminomutase: hemL (L3078_27190).
- 5-Aminolevulinate <=> Porphobilinogen. 2 5-Aminolevulinate <=> Porphobilinogen + 2 H2O (R00036, EC 4.2.1.24). Catalysed by porphobilinogen synthase: hemB (L3078_27015).
- Porphobilinogen <=> Hydroxymethylbilane. 4 Porphobilinogen + H2O <=> Hydroxymethylbilane + 4 Ammonia (R00084, EC 2.5.1.61). Catalysed by hydroxymethylbilane synthase: hemC (L3078_27005), hemC (L3078_41910).
- Hydroxymethylbilane <=> Uroporphyrinogen III. Hydroxymethylbilane <=> Uroporphyrinogen III + H2O (R03165, EC 4.2.1.75). Catalysed by uroporphyrinogen-III synthase: L3078_18025; uroporphyrinogen III methyltransferase / synthase: L3078_27010.
- Uroporphyrinogen III <=> Precorrin 2. 2 S-Adenosyl-L-methionine + Uroporphyrinogen III <=> 2 S-Adenosyl-L-homocysteine + Precorrin 2 (R03194, EC 2.1.1.107). Catalysed by uroporphyrin-III C-methyltransferase / precorrin-2 dehydrogenase / sirohydrochlorin ferrochelatase: cobA (L3078_08835); uroporphyrinogen III methyltransferase / synthase: L3078_27010.
- Precorrin 2 <=> Sirohydrochlorin. Precorrin 2 + NAD+ <=> Sirohydrochlorin + NADH + H+ (R03947, EC 1.3.1.76). Catalysed by uroporphyrin-III C-methyltransferase / precorrin-2 dehydrogenase / sirohydrochlorin ferrochelatase: cobA.
- 3-Phospho-D-glycerate <=> 3-Phosphonooxypyruvate. 3-Phospho-D-glycerate + NAD+ <=> 3-Phosphonooxypyruvate + NADH + H+ (R01513, EC 1.1.1.95). Catalysed by D-3-phosphoglycerate dehydrogenase / 2-oxoglutarate reductase: L3078_17235, serA (L3078_32080), L3078_43650.
- D-Fructose 6-phosphate <=> D-Erythrose 4-phosphate. D-Fructose 6-phosphate + Orthophosphate <=> Acetyl phosphate + D-Erythrose 4-phosphate + H2O (R00761, EC 4.1.2.22). Catalysed by xylulose-5-phosphate/fructose-6-phosphate phosphoketolase: L3078_06565.
- D-Fructose 6-phosphate <=> D-Fructose 1,6-bisphosphate. Diphosphate + D-Fructose 6-phosphate <=> Orthophosphate + D-Fructose 1,6-bisphosphate (R00764, EC 2.7.1.90). Catalysed by ATP-dependent phosphofructokinase / diphosphate-dependent phosphofructokinase: L3078_07155, L3078_12450, L3078_31535, L3078_43040.
- D-Ribose 5-phosphate <=> 5-Phospho-alpha-D-ribose 1-diphosphate. ATP + D-Ribose 5-phosphate <=> AMP + 5-Phospho-alpha-D-ribose 1-diphosphate (R01049, EC 2.7.6.1). Catalysed by ribose-phosphate pyrophosphokinase: L3078_18940, L3078_41035.
- Hydrogen sulfide + O-Acetyl-L-serine <=> Acetate + L-Cysteine. O-Acetyl-L-serine + Hydrogen sulfide <=> L-Cysteine + Acetate (R00897, EC 2.5.1.47). Catalysed by cysteine synthase: L3078_04885.
- L-Serine <=> 5,10-Methylenetetrahydromethanopterin. L-Serine + 5,6,7,8-Tetrahydromethanopterin <=> 5,10-Methylenetetrahydromethanopterin + Glycine + H2O (R09099, EC 2.1.2.1). Catalysed by glycine hydroxymethyltransferase: L3078_28830, L3078_31215, L3078_31870, L3078_42390.
- 2-Phospho-D-glycerate <=> 3-Phospho-D-glycerate (R01518, EC 5.4.2.11). Catalysed by 2,3-bisphosphoglycerate-dependent phosphoglycerate mutase: L3078_21045.
- alpha-D-Glucose 6-phosphate <=> beta-D-Fructose 6-phosphate (R02740, EC 5.3.1.9). Catalysed by glucose-6-phosphate isomerase: pgi.
- Homogentisate <=> 4-Maleylacetoacetate. Homogentisate + Oxygen <=> 4-Maleylacetoacetate (R02519, EC 1.13.11.5). Catalysed by homogentisate 1,2-dioxygenase: hmgA (L3078_09830), L3078_44205.
- Benzene-1,2,4-triol <=> 2-Maleylacetate. Benzene-1,2,4-triol + Oxygen <=> 2-Maleylacetate (R03891, EC 1.13.11.37). Catalysed by hydroxyquinol 1,2-dioxygenase: L3078_39455, L3078_42005.
- Benzene-1,2,4-triol <=> 3-Hydroxy-cis,cis-muconate. Benzene-1,2,4-triol + Oxygen <=> 3-Hydroxy-cis,cis-muconate (R04061, EC 1.13.11.37). Catalysed by hydroxyquinol 1,2-dioxygenase: L3078_39455, L3078_42005.
- 2,5-Dihydroxybenzoate <=> Maleylpyruvate. 2,5-Dihydroxybenzoate + Oxygen <=> Maleylpyruvate (R02656, EC 1.13.11.4). Catalysed by gentisate 1,2-dioxygenase: L3078_42055, L3078_43690.
- Maleylpyruvate <=> 3-Fumarylpyruvate (R03868, EC 5.2.1.4). Catalysed by maleylpyruvate isomerase: L3078_11480, L3078_42065, L3078_43680.
- 3-Fumarylpyruvate <=> Fumarate + Pyruvate. 3-Fumarylpyruvate + H2O <=> Fumarate + Pyruvate (R01085, EC 3.7.1.5). Catalysed by acylpyruvate hydrolase: L3078_42060, L3078_43685.
- 4-Hydroxybenzoate <=> Phenol. 4-Hydroxybenzoate <=> Phenol + CO2 (R01238, EC 4.1.1.61). Catalysed by flavin prenyltransferase: L3078_27365.
- 3,4-Dihydroxybenzoate <=> 3-Carboxy-cis,cis-muconate. 3,4-Dihydroxybenzoate + Oxygen <=> 3-Carboxy-cis,cis-muconate (R01631, EC 1.13.11.3). Catalysed by protocatechuate 3,4-dioxygenase, alpha subunit: pcaG (L3078_38705); protocatechuate 3,4-dioxygenase, beta subunit: pcaH (L3078_38710).
- Formate <=> CO2. Formate + NAD+ <=> H+ + CO2 + NADH (R00519, EC 1.17.1.9). Catalysed by formate dehydrogenase subunit gamma: L3078_09635.
- 4-Hydroxybenzoate <=> 3,4-Dihydroxybenzoate. 4-Hydroxybenzoate + Oxygen + NADPH + H+ <=> 3,4-Dihydroxybenzoate + NADP+ + H2O (R01298, EC 1.14.13.2). Catalysed by p-hydroxybenzoate 3-monooxygenase: L3078_03045, L3078_24505, L3078_41690.
- 2,3-Dihydroxybenzoate <=> Catechol. 2,3-Dihydroxybenzoate <=> Catechol + CO2 (R00821, EC 4.1.1.46). Catalysed by 2,3-dihydroxybenzoate decarboxylase: L3078_42025.
- 3-Hydroxybenzoate <=> 2,5-Dihydroxybenzoate. 3-Hydroxybenzoate + Oxygen + NADH + H+ <=> 2,5-Dihydroxybenzoate + NAD+ + H2O (R02589, EC 1.14.13.24). Catalysed by 3-hydroxybenzoate 6-monooxygenase: L3078_43675.
- 6-Oxo-1,4,5,6-tetrahydronicotinate <=> 2-Formylglutarate. 6-Oxo-1,4,5,6-tetrahydronicotinate + 2 H2O <=> 2-Formylglutarate + Ammonia (R07984, EC 3.5.2.18). Catalysed by enamidase: L3078_00380.
- S-(Hydroxymethyl)glutathione <=> S-Formylglutathione. S-(Hydroxymethyl)glutathione + NAD+ <=> S-Formylglutathione + NADH + H+ (R06983, EC 1.1.1.284). Catalysed by S-(hydroxymethyl)glutathione dehydrogenase / alcohol dehydrogenase: L3078_06265, L3078_09785, L3078_13660.
- 4-Cresol <=> 4-Hydroxybenzaldehyde. 4-Cresol + 4 Oxidized azurin + H2O <=> 4-Hydroxybenzaldehyde + 4 Reduced azurin + 4 H+ (R02675, EC 1.17.9.1). Catalysed by 4-cresol dehydrogenase (hydroxylating) flavoprotein subunit: L3078_06210, L3078_06215, L3078_06225.
- D-Gluconic acid <=> 6-Phospho-D-gluconate. ATP + D-Gluconic acid <=> ADP + 6-Phospho-D-gluconate (R01737, EC 2.7.1.12). Catalysed by gluconokinase: L3078_09625.
- 2-Dehydro-3-deoxy-D-gluconate <=> (4S)-4,6-Dihydroxy-2,5-dioxohexanoate. 2-Dehydro-3-deoxy-D-gluconate + NAD+ <=> (4S)-4,6-Dihydroxy-2,5-dioxohexanoate + NADH + H+ (R01542, EC 1.1.1.127). Catalysed by 2-dehydro-3-deoxy-D-gluconate 5-dehydrogenase: L3078_40115, L3078_40360.
- L-Aspartate 4-semialdehyde <=> (2S,4S)-4-Hydroxy-2,3,4,5-tetrahydrodipicolinate. L-Aspartate 4-semialdehyde + Pyruvate <=> (2S,4S)-4-Hydroxy-2,3,4,5-tetrahydrodipicolinate + H2O (R10147, EC 4.3.3.7). Catalysed by 4-hydroxy-tetrahydrodipicolinate synthase: L3078_11005, dapA (L3078_11140), L3078_15165, dapA (L3078_33120).
- L-2,4-Diaminobutanoate <=> 1,3-Diaminopropane. L-2,4-Diaminobutanoate <=> 1,3-Diaminopropane + CO2 (R07650, EC 4.1.1.86). Catalysed by L-2,4-diaminobutyrate decarboxylase: L3078_11880, desA.
- Ectoine <=> 5-Hydroxyectoine. Ectoine + 2-Oxoglutarate + Oxygen <=> 5-Hydroxyectoine + Succinate + CO2 (R08050, EC 1.14.11.55). Catalysed by ectoine hydroxylase: thpD (L3078_10850).
- 3-Hydroxypimeloyl-CoA <=> 3-Oxopimeloyl-CoA. 3-Hydroxypimeloyl-CoA + NAD+ <=> 3-Oxopimeloyl-CoA + NADH + H+ (R05305, EC 1.1.1.35). Catalysed by 3-hydroxyacyl-CoA dehydrogenase / enoyl-CoA hydratase / 3-hydroxybutyryl-CoA epimerase: L3078_38860.
- 3-Oxopimeloyl-CoA <=> Glutaryl-CoA. 3-Oxopimeloyl-CoA + CoA <=> Glutaryl-CoA + Acetyl-CoA (R05586, EC 2.3.1.16). Catalysed by acetyl-CoA acyltransferase: L3078_00685, L3078_35140.
- Xanthine <=> Urate. Xanthine + NAD+ + H2O <=> Urate + NADH + H+ (R02103, EC 1.17.1.4). Catalysed by xanthine dehydrogenase YagR molybdenum-binding subunit: L3078_04040, L3078_05420, L3078_36940; xanthine dehydrogenase YagS FAD-binding subunit: L3078_04045, L3078_05425, L3078_36945; xanthine dehydrogenase YagT iron-sulfur-binding subunit: L3078_04050, L3078_05430, L3078_36950.
- Urate <=> 5-Hydroxyisourate. Urate + Oxygen + H2O <=> 5-Hydroxyisourate + Hydrogen peroxide (R02106, EC 1.7.3.3). Catalysed by urate oxidase: pucL (L3078_37050).
- 5-Hydroxyisourate <=> 5-Hydroxy-2-oxo-4-ureido-2,5-dihydro-1H-imidazole-5-carboxylate. 5-Hydroxyisourate + H2O <=> 5-Hydroxy-2-oxo-4-ureido-2,5-dihydro-1H-imidazole-5-carboxylate (R06601, EC 3.5.2.17). Catalysed by 5-hydroxyisourate hydrolase: uraH (L3078_37045).
- 5-Hydroxy-2-oxo-4-ureido-2,5-dihydro-1H-imidazole-5-carboxylate <=> (S)-Allantoin. 5-Hydroxy-2-oxo-4-ureido-2,5-dihydro-1H-imidazole-5-carboxylate <=> (S)-Allantoin + CO2 (R06604, EC 4.1.1.97). Catalysed by 2-oxo-4-hydroxy-4-carboxy-5-ureidoimidazoline decarboxylase: L3078_28995, uraD (L3078_37040).
- (S)-Allantoin <=> Allantoate. (S)-Allantoin + H2O <=> Allantoate (R02425, EC 3.5.2.5). Catalysed by allantoinase: allB (L3078_37150).
- Allantoate <=> (S)-Ureidoglycolate + Urea. Allantoate + H2O <=> (S)-Ureidoglycolate + Urea (R02422, EC 3.5.3.4). Catalysed by allantoicase: alc (L3078_37155).
- Urea <=> HCO3- + Ammonia. Urea + 2 H2O <=> HCO3- + 2 Ammonia (R13420, EC 3.5.1.5). Catalysed by urease subunit alpha: L3078_07250; urease subunit beta: L3078_07255; urease subunit gamma: L3078_07260.
- Ammonia <=> L-Glutamine. ATP + L-Glutamate + Ammonia <=> ADP + Orthophosphate + L-Glutamine (R00253, EC 6.3.1.2). Catalysed by glutamine synthetase: L3078_09145, glnA (L3078_12880), L3078_12950, glnA (L3078_13105), L3078_34400, L3078_40770.
- (S)-Allantoin <=> (R)(-)-Allantoin (R03925, EC 5.1.99.3). Catalysed by allantoin racemase: L3078_11695.
- 1,3,7-Trimethyluric acid <=> 3,6,8-Trimethylallantoin. 1,3,7-Trimethyluric acid + Oxygen + 2 H2O <=> 3,6,8-Trimethylallantoin + CO2 + Hydrogen peroxide (R07981, EC 1.7.3.3). Catalysed by urate oxidase: pucL.
- Acrylic acid <=> Acrylamide. Acrylic acid + Ammonia <=> Acrylamide + H2O (R05551, EC 3.5.1.4). Catalysed by amidase: L3078_00510, L3078_03395, L3078_04970, L3078_27685, L3078_39975.
- O-Succinyl-L-homoserine + Hydrogen sulfide <=> L-Homocysteine + Succinate (R01288, EC 2.5.1.48). Catalysed by cystathionine gamma-synthase: L3078_29405.
- 3-Oxoadipate <=> 2-Maleylacetate. 3-Oxoadipate + NAD+ <=> 2-Maleylacetate + NADH + H+ (R02988, EC 1.3.1.32). Catalysed by maleylacetate reductase: L3078_06310, L3078_39460, L3078_42010.
- 3-Oxoadipate <=> 2-Maleylacetate. 3-Oxoadipate + NADP+ <=> 2-Maleylacetate + NADPH + H+ (R02989, EC 1.3.1.32). Catalysed by maleylacetate reductase: L3078_06310, L3078_39460, L3078_42010.
- 3-Oxoadipate <=> 3-Oxoadipyl-CoA. Succinyl-CoA + 3-Oxoadipate <=> Succinate + 3-Oxoadipyl-CoA (R02990, EC 2.8.3.6). Catalysed by 3-oxoadipate CoA-transferase, alpha subunit: L3078_04620; 3-oxoadipate CoA-transferase, beta subunit: L3078_04615.
- Anthranilate <=> Anthraniloyl-CoA. ATP + Anthranilate + CoA <=> AMP + Diphosphate + Anthraniloyl-CoA (R00982, EC 6.2.1.32). Catalysed by 2-aminobenzoate-CoA ligase: L3078_34870.
- Anthraniloyl-CoA <=> 2-Amino-5-oxocyclohex-1-enecarbonyl-CoA. Anthraniloyl-CoA + Oxygen + 2 NADH + 2 H+ <=> 2-Amino-5-oxocyclohex-1-enecarbonyl-CoA + H2O + 2 NAD+ (R03998, EC 1.14.13.40). Catalysed by anthraniloyl-CoA monooxygenase: L3078_34840.
- Anthraniloyl-CoA <=> 2-Amino-5-oxocyclohex-1-enecarbonyl-CoA. Anthraniloyl-CoA + Oxygen + 2 NADPH + 2 H+ <=> 2-Amino-5-oxocyclohex-1-enecarbonyl-CoA + H2O + 2 NADP+ (R03999, EC 1.14.13.40). Catalysed by anthraniloyl-CoA monooxygenase: L3078_34840.
- Thiosulfate <=> Sulfite. Thiosulfate + Cyanide ion <=> Sulfite + Thiocyanate (R01931, EC 2.8.1.1). Catalysed by thiosulfate/3-mercaptopyruvate sulfurtransferase: L3078_21295, L3078_33655.
- Carbamoyl phosphate <=> Ammonia + CO2. ATP + Ammonia + HCO3- <=> ADP + Carbamoyl phosphate + H2O (R00150, EC 2.7.2.2). Catalysed by carbamate kinase: L3078_42755.
- D-Glucose 1-phosphate <=> UDP-glucose. UTP + D-Glucose 1-phosphate <=> Diphosphate + UDP-glucose (R00289, EC 2.7.7.9). Catalysed by UTP--glucose-1-phosphate uridylyltransferase: L3078_02010, galU (L3078_19340).
- UDP-glucose <=> UDP-glucuronate. UDP-glucose + H2O + 2 NAD+ <=> UDP-glucuronate + 2 NADH + 2 H+ (R00286, EC 1.1.1.22). Catalysed by UDPglucose 6-dehydrogenase: L3078_18560.
- O-Phospho-L-serine <=> L-Serine. O-Phospho-L-serine + H2O <=> L-Serine + Orthophosphate (R00582, EC 3.1.3.3). Catalysed by phosphoserine phosphatase: serB (L3078_10455).
- Ethanol <=> Acetaldehyde. Ethanol + NADP+ <=> Acetaldehyde + NADPH + H+ (R00746, EC 1.1.1.2). Catalysed by alcohol dehydrogenase (NADP+): L3078_29375, L3078_44280.
- Ethanol <=> Acetaldehyde. Ethanol + NAD+ <=> Acetaldehyde + NADH + H+ (R00754, EC 1.1.1.1). Catalysed by alcohol dehydrogenase: L3078_04810, L3078_06260; S-(hydroxymethyl)glutathione dehydrogenase / alcohol dehydrogenase: L3078_06265, L3078_09785, L3078_13660; acetaldehyde dehydrogenase / alcohol dehydrogenase: adhE; alcohol dehydrogenase, propanol-preferring: L3078_01240, adhP (L3078_42780).
- D-Fructose 1-phosphate <=> Glycerone phosphate. D-Fructose 1-phosphate <=> Glycerone phosphate + D-Glyceraldehyde (R02568, EC 4.1.2.13). Catalysed by fructose-bisphosphate aldolase, class II: L3078_04945, fbaA, L3078_36680.
- alpha-D-Glucose <=> beta-D-Glucose (R01602, EC 5.1.3.3). Catalysed by aldose 1-epimerase: L3078_14155, L3078_14290, L3078_25595.
- beta-D-Glucose <=> beta-D-Glucose 6-phosphate. ATP + beta-D-Glucose <=> ADP + beta-D-Glucose 6-phosphate (R01600, EC 2.7.1.2). Catalysed by glucokinase: L3078_05050, L3078_12495, L3078_20805, L3078_37210.
- beta-D-Glucose <=> beta-D-Glucose 6-phosphate. Polyphosphate + beta-D-Glucose <=> Polyphosphate + beta-D-Glucose 6-phosphate (R02187, EC 2.7.1.63). Catalysed by polyphosphate glucokinase: L3078_29885.
- alpha-D-Glucose <=> alpha-D-Glucose 6-phosphate. ATP + alpha-D-Glucose <=> ADP + alpha-D-Glucose 6-phosphate (R01786, EC 2.7.1.2). Catalysed by glucokinase: L3078_05050, L3078_12495, L3078_20805, L3078_37210.
- alpha-D-Glucose <=> alpha-D-Glucose 6-phosphate. Polyphosphate + alpha-D-Glucose <=> Polyphosphate + alpha-D-Glucose 6-phosphate (R02189, EC 2.7.1.63). Catalysed by polyphosphate glucokinase: L3078_29885.
- D-Glucose 1-phosphate <=> alpha-D-Glucose 6-phosphate (R00959, EC 5.4.2.2). Catalysed by phosphoglucomutase: pgm (L3078_42700).
- Butanal <=> Butanoyl-CoA. Butanal + CoA + NAD+ <=> Butanoyl-CoA + NADH + H+ (R01172, EC 1.2.1.10). Catalysed by acetaldehyde dehydrogenase / alcohol dehydrogenase: adhE; acetaldehyde dehydrogenase: L3078_04185.
- Butanoyl-CoA <=> Crotonoyl-CoA. Butanoyl-CoA + NADP+ <=> Crotonoyl-CoA + NADPH + H+ (R09738, EC 1.3.1.86). Catalysed by crotonyl-CoA reductase: ccrA (L3078_37530).
- myo-Inositol <=> 2,4,6/3,5-Pentahydroxycyclohexanone. myo-Inositol + NAD+ <=> 2,4,6/3,5-Pentahydroxycyclohexanone + NADH + H+ (R01183, EC 1.1.1.18). Catalysed by myo-inositol 2-dehydrogenase / D-chiro-inositol 1-dehydrogenase: L3078_37200, L3078_38305, L3078_40785, L3078_40825.
- 2,4,6/3,5-Pentahydroxycyclohexanone <=> 3D-3,5/4-Trihydroxycyclohexane-1,2-dione. 2,4,6/3,5-Pentahydroxycyclohexanone <=> 3D-3,5/4-Trihydroxycyclohexane-1,2-dione + H2O (R02782, EC 4.2.1.44). Catalysed by inosose dehydratase: L3078_16355.
- 3D-3,5/4-Trihydroxycyclohexane-1,2-dione <=> 5-Deoxy-D-glucuronate. 3D-3,5/4-Trihydroxycyclohexane-1,2-dione + H2O <=> 5-Deoxy-D-glucuronate (R08603, EC 3.7.1.22). Catalysed by 3D-(3,5/4)-trihydroxycyclohexane-1,2-dione acylhydrolase (decyclizing): iolD (L3078_16335), iolD (L3078_36250).
- 5-Deoxy-D-glucuronate <=> 2-Deoxy-5-keto-D-gluconic acid (R08503, EC 5.3.1.30). Catalysed by 5-deoxy-glucuronate isomerase: iolB (L3078_16340).
- 2-Deoxy-5-keto-D-gluconic acid <=> 2-Deoxy-5-keto-D-gluconic acid 6-phosphate. 2-Deoxy-5-keto-D-gluconic acid + ATP <=> 2-Deoxy-5-keto-D-gluconic acid 6-phosphate + ADP (R05661, EC 2.7.1.92). Catalysed by 5-dehydro-2-deoxygluconokinase: iolC (L3078_16350).
- Benzoyl phosphate <=> Benzoate. Benzoyl phosphate + H2O <=> Benzoate + Orthophosphate (R01421, EC 3.6.1.7). Catalysed by acylphosphatase: L3078_32415.
- Cholesterol <=> Cholest-4-en-3-one. Cholesterol + Oxygen <=> Cholest-4-en-3-one + Hydrogen peroxide (R01459, EC 1.1.3.6). Catalysed by cholesterol oxidase: L3078_04160, L3078_12525, L3078_28580, L3078_36895.
- Cholest-4-en-3-one <=> Delta4-Dafachronic acid. Cholest-4-en-3-one + 6 Reduced ferredoxin + 6 H+ + 3 Oxygen <=> Delta4-Dafachronic acid + 6 Oxidized ferredoxin + 4 H2O (R11357, EC 1.14.15.29). Catalysed by cholest-4-en-3-one 26-monooxygenase: L3078_13815.
- Delta4-Dafachronic acid <=> (25S)-3-Oxocholest-4-en-26-oyl-CoA. ATP + Delta4-Dafachronic acid + CoA <=> AMP + Diphosphate + (25S)-3-Oxocholest-4-en-26-oyl-CoA (R10770, EC 6.2.1.42). Catalysed by 3-oxocholest-4-en-26-oate---CoA ligase: L3078_02705.
